One subsystem of azospira_genomic (mishakula-group/community_sampling), a genome-scale metabolic model of an organism or community that the file does not name: 4 reactions and 2 genes.
The model file names no subsystems; reactions are grouped by the subsystem or pathway that their identifiers have in BiGG, VMH, KEGG or MetaCyc, so a group may be only a fragment of its pathway.

1. O-phospho-L-serine phosphohydrolase, EC 3.1.3.3
   H2O0 [oryzae_c] + phosphoserine0 [oryzae_c] + 0.01 oryzae_PSP_oryzae_c upper bound [fraction_reaction] -> Phosphate0 [oryzae_c] + L-Serine0 [oryzae_c]
   Genes: oryzae_NC_016616_1_2528180_2527539
   KEGG R00582; MetaNetX MNXR103260

2. D-O-Phosphoserine phosphohydrolase, EC 3.1.3.3
   H2O0 [oryzae_c] + D-O-Phosphoserine0 [oryzae_c] + 0.01 oryzae_PSP_D_oryzae_c upper bound [fraction_reaction] -> Phosphate0 [oryzae_c] + D-Serine0 [oryzae_c]
   Genes: oryzae_NC_016616_1_2528180_2527539
   KEGG R02853; MetaNetX MNXR103265

3. 3-Phosphoserine:2-oxoglutarate aminotransferase, EC 2.6.1.52
   2-Oxoglutarate0 [oryzae_c] + phosphoserine0 [oryzae_c] + 0.01 oryzae_PSAT_oryzae_c upper bound [fraction_reaction] <-> L-Glutamate0 [oryzae_c] + 3-Phosphonooxypyruvate0 [oryzae_c] + 0.01 oryzae_PSAT_oryzae_c lower bound [fraction_reaction]
   Genes: oryzae_NC_016616_1_2050069_2051181
   KEGG R04173; MetaNetX MNXR103225

4. O-Phospho-4-hydroxy-L-threonine:2-oxoglutarate aminotransferase, EC 2.6.1.52
   2-Oxoglutarate0 [oryzae_c] + 4-(Phosphonooxy)-threonine0 [oryzae_c] + 0.01 oryzae_OHPBAT_oryzae_c upper bound [fraction_reaction] <-> L-Glutamate0 [oryzae_c] + 2-Oxo-3-hydroxy-4-phosphobutanoate0 [oryzae_c] + 0.01 oryzae_OHPBAT_oryzae_c lower bound [fraction_reaction]
   Genes: oryzae_NC_016616_1_2050069_2051181
   KEGG R05085; MetaNetX MNXR102169

Subsystem: L-serine biosynthesis I